A KEGG organism pathway
Organism: Sinorhizobium meliloti BL225C (Prokaryotes > Bacteria > Alphaproteobacteria > Sinorhizobium)
Genes are placed on KEGG's reference pathway by orthology. The organism may not use every step.
Only part of this genome's gene assignments is listed here.

## Reactions
* Riboflavin => FMN. ATP + Riboflavin <=> ADP + FMN (R00549, EC 2.7.1.26). Catalysed by riboflavin kinase / FMN adenylyltransferase: SinmeB_0409.
* FMN => FAD. ATP + FMN <=> Diphosphate + FAD (R00161, EC 2.7.7.2). Catalysed by riboflavin kinase / FMN adenylyltransferase: SinmeB_0409.

This pathway is Riboflavin metabolism - Sinorhizobium meliloti BL225C.
KEGG pathway smq00740
Class: Metabolism > Metabolism of cofactors and vitamins
